AGORA 1.03 Streptococcus gallolyticus subsp. gallolyticus ATCC 43143: Valine, leucine, and isoleucine metabolism
Organism: Streptococcus gallolyticus subsp. gallolyticus ATCC 43143
22 reactions and 14 genes.

1. dihydroxy-acid dehydratase (2,3-dihydroxy-3-methylbutanoate), EC 4.2.1.9
   (R)-2,3-Dihydroxy-3-methylbutanoate => 3-methyl-2-oxobutanoate + H2O  (cytosol)
   Genes: 981539.3.peg.328

2. 3-methyl-2-oxobutanoate synthase
   3-Carboxy-3-hydroxy-4-methylpentanoate + CoA + H+ <=> 3-methyl-2-oxobutanoate + Acetyl-CoA + H2O  (cytosol)
   Genes: 981539.3.peg.740

3. 2-oxoisovalerate dehydrogenase (acylating; 3-methyl-2-oxobutanoate), EC 1.2.1.25
   3-methyl-2-oxobutanoate + CoA + NAD+ => CO2 + isobutyryl-CoA(4-) + NADH  (cytosol)

4. Valine Transaminase, EC 2.6.1.42, 2.6.1.6
   2-Oxoglutarate + L-valine <=> 3-methyl-2-oxobutanoate + L-glutamate(1-)  (cytosol)
   Genes: 981539.3.peg.967

5. Isoleucine Transaminase, EC 2.6.1.42
   2-Oxoglutarate + L-isoleucine <=> 3-methyl-2-oxopentanoate + L-glutamate(1-)  (cytosol)
   Genes: 981539.3.peg.967

6. 2-oxoisovalerate dehydrogenase (acylating; 3-methyl-2-oxopentanoate), EC 1.2.1, 1.2.1.25
   3-methyl-2-oxopentanoate + CoA + NAD+ => 2-methylbutanoyl-CoA(4-) + CO2 + NADH  (cytosol)
   Genes: unknown gene

7. Leucine Transaminase, EC 2.6.1.42, 2.6.1.6, 2.6.1.67
   2-Oxoglutarate + L-leucine <=> 4-methyl-2-oxopentanoate + L-glutamate(1-)  (cytosol)
   Genes: 981539.3.peg.967

8. 2-oxoisovalerate dehydrogenase (acylating; 4-methyl-2-oxopentaoate), EC 1.2.1, 1.2.1.25
   4-methyl-2-oxopentanoate + CoA + NAD+ <=> CO2 + Isovaleryl-CoA + NADH  (cytosol)
   Genes: unknown gene

9. 3-isopropylmalate dehydrogenase (EC 1.1.1.85)
   3-Carboxy-2-hydroxy-4-methylpentanoate + NAD+ <=> 3-Carboxy-4-methyl-2-oxopentanoate + H+ + NADH  (cytosol)
   Genes: 981539.3.peg.741

10. 2-Oxo-4-methyl-3-carboxypentanoate decarboxylation, EC 1.1.1.85
   3-Carboxy-4-methyl-2-oxopentanoate + H+ => 4-methyl-2-oxopentanoate + CO2  (cytosol)
   Genes: g.3836.peg.2022

11. 3-isopropylmalate dehydratase, EC 4.2.1.33
   3-Carboxy-2-hydroxy-4-methylpentanoate <=> 2-Isopropylmaleate + H2O  (cytosol)
   Genes: 981539.3.peg.743 or 981539.3.peg.744

12. 2-isopropylmalate hydratase, EC 4.2.1.33
   2-Isopropylmaleate + H2O <=> 3-Carboxy-3-hydroxy-4-methylpentanoate  (cytosol)
   Genes: g.3836.peg.2225 or g.3836.peg.2277 or (g.3836.peg.2225 and g.3836.peg.2277)

13. ketol-acid reductoisomerase (2,3-dihydroxy-3-methylbutanoate), EC 1.1.1.383, 1.1.1.86
   (R)-2,3-Dihydroxy-3-methylbutanoate + NADP+ <=> (S)-2-Acetolactate + H+ + NADPH  (cytosol)
   Genes: 981539.3.peg.331

14. 2-Acetolactate pyruvate-lyase (carboxylating), EC 2.2.1.6
   (S)-2-Acetolactate + Thiamine diphosphate <=> Hydroxy ethyl Thiamin diphosphate + pyruvate  (cytosol)
   Genes: 981539.3.peg.329 or 981539.3.peg.330 or 981539.3.peg.823

15. (S)-2-Aceto-2-hydroxybutanoate pyruvate-lyase (carboxylating)
   2-Oxobutanoate + Hydroxy ethyl Thiamin diphosphate <=> (S)-2-Aceto-2-hydroxybutanoate + Thiamine diphosphate  (cytosol)
   Genes: 981539.3.peg.329 or 981539.3.peg.330 or 981539.3.peg.823

16. (S)-2-Aceto-2-hydroxybutanoate isomerase
   (S)-2-Aceto-2-hydroxybutanoate <=> (R)-3-Hydroxy-3-methyl-2-oxopentanoate  (cytosol)
   Genes: g.3836.peg.1402 or g.3836.peg.1402

17. (R)-2,3-Dihydroxy-3-methylpentanoate:NADP+ oxidoreductase
   (R)-2,3-Dihydroxy-3-methylpentanoate + NADP+ <=> (R)-3-Hydroxy-3-methyl-2-oxopentanoate + H+ + NADPH  (cytosol)
   Genes: g.3836.peg.1402 or g.3836.peg.1402

18. ketol-acid reductoisomerase (2-Acetolactate), EC 1.1.1.86
   (S)-2-Aceto-2-hydroxybutanoate + H+ + NADPH <=> (R)-2,3-Dihydroxy-3-methylpentanoate + NADP+  (cytosol)
   Genes: 981539.3.peg.331

19. Dihydroxy-acid dehydratase (2,3-dihydroxy-3-methylpentanoate), EC 4.2.1.9
   (R)-2,3-Dihydroxy-3-methylpentanoate => 3-methyl-2-oxopentanoate + H2O  (cytosol)
   Genes: 981539.3.peg.328

20. pyruvatethiamin diphosphate acetaldehydetransferase
   H+ + pyruvate + Thiamine diphosphate => CO2 + Hydroxy ethyl Thiamin diphosphate  (cytosol)
   Genes: 981539.3.peg.329 or 981539.3.peg.330 or 981539.3.peg.823

21. (S)-2-Acetolactate isomerase
   (S)-2-Acetolactate <=> 2-Oxo-3-hydroxyisovalerate  (cytosol)
   Genes: g.3836.peg.1402

22. ketol-acid reductoisomerase (2,3-dihydroxy-3-methylbutanoate)
   (R)-2,3-Dihydroxy-3-methylbutanoate + NADP+ <=> 2-Oxo-3-hydroxyisovalerate + H+ + NADPH  (cytosol)
   Genes: 981539.3.peg.331

Genes: g.3836.peg.1402, 981539.3.peg.740, 981539.3.peg.329, 981539.3.peg.330, 981539.3.peg.823, 981539.3.peg.328, 981539.3.peg.967, 981539.3.peg.741, 981539.3.peg.743, 981539.3.peg.744, g.3836.peg.2225, g.3836.peg.2277, 981539.3.peg.331, g.3836.peg.2022